Fatty Acid Degradation in Porphyromonas asaccharolytica DSM 20707
Subsystem of EMBL GEMs Porphyromonas asaccharolytica DSM 20707, a genome-scale metabolic model of Porphyromonas asaccharolytica DSM 20707. It holds 3 reactions and 3 genes.
The model file names no subsystems; reactions are grouped by the subsystem or pathway that their identifiers have in BiGG, VMH, KEGG or MetaCyc, so a group may be only a fragment of its pathway.

1. Acyl-CoA dehydrogenase (butanoyl-CoA), EC 1.3.99.2
   Crotonoyl-CoA + H+ + NADH → Butanoyl-CoA + NAD+  (cytosol)
   Genes: PORAS_RS02835 or PORAS_RS08020

2. Acyl-CoA dehydrogenase (hexanoyl-CoA), EC 1.3.1.44
   H+ + Trans-Hex-2-enoyl-CoA + NADH → Hexanoyl-CoA (n-C6:0CoA) + NAD+  (cytosol)
   Genes: PORAS_RS02835

3. Fatty acid  CoA ligase  tetradecanoate
   ATP + CoA + Tetradecanoate (n-C14:0) → AMP + Diphosphate + Tetradecanoyl-CoA (n-C14:0CoA)  (cytosol)
   Genes: PORAS_RS07215

Genes: PORAS_RS02835, PORAS_RS08020, PORAS_RS07215